Pathway: Phosphonate and phosphinate metabolism - Klebsiella pneumoniae subsp. pneumoniae KPNIH27
KEGG pathway kpz00440
Organism: Klebsiella pneumoniae subsp. pneumoniae KPNIH27 (Prokaryotes > Bacteria > Enterobacteria > Klebsiella)
The steps and any description are KEGG's general ones. This genome's genes are matched to them by orthology.
Only part of this genome's gene assignments is listed here.
Class: Metabolism > Metabolism of other amino acids

Natural products containing carbon-phosphorous bonds, so-called C-P compounds, are derivatives of phosphonate and phosphinate with substitution of alkyl group for hydrogen of phosphorus-hydrogen bonds. C-P compounds have been found in many organisms, but only protists and bacteria, mostly Actinobacteria, have biosynthetic capacity. A common reaction in the biosynthetic pathway is C-P bond forming reaction from phosphoenolpyruvate (PEP) to phosphonopyruvate (PnPy) catalyzed by PEP phosphomutase. 2-Aminoethylphosphonate (AEP) is the most abundant C-P compound in the natural world. AEP derivatives include phosphonoprotein, phosphonoglycan, and phosphonolipid. Other known C-P compounds are bioactive substances used in medicine (antibiotics) and agriculture (herbicide) such as fosfomycin, FR-33289, rhizocticin, and bialaphos.

## Reactions
- Phosphonoacetaldehyde => Acetaldehyde. Phosphonoacetaldehyde + H2O <=> Acetaldehyde + Orthophosphate (R00747, EC 3.11.1.1). Catalysed by phosphonoacetaldehyde hydrolase: KPNIH27_25025.
- Methylphosphonate => alpha-D-Ribose 1-methylphosphonate 5-triphosphate. ATP + Methylphosphonate <=> alpha-D-Ribose 1-methylphosphonate 5-triphosphate + Adenine (R10185, EC 2.7.8.37). Catalysed by alpha-D-ribose 1-methylphosphonate 5-triphosphate synthase subunit PhnH: phnH (KPNIH27_01770).
- alpha-D-Ribose 1,2-cyclic phosphate 5-phosphate => D-Ribose 1,5-bisphosphate. alpha-D-Ribose 1,2-cyclic phosphate 5-phosphate + H2O <=> D-Ribose 1,5-bisphosphate (R10205, EC 3.1.4.55). Catalysed by phosphoribosyl 1,2-cyclic phosphate phosphodiesterase: phnP (KPNIH27_01735).
